Biosynthesis of various nucleotide sugars (AlexandruMihai18/Cellular-Signaling-Benchmark): Reactions with no subsystem
Organism: an organism or community that the file does not name
33 reactions.

1. rn:R12590
   UDP-N-acetyl-D-galactosaminuronic acid -> C22245  (biosynthesis of various nucleotide sugars)
   KEGG R12590

2. rn:R12586
   UDP-2,3-diacetamido-2,3-dideoxy-alpha-D-mannuronate -> C22246  (biosynthesis of various nucleotide sugars)
   KEGG R12586

3. rn:R12554
   UDP-2-acetamido-2,6-dideoxy-beta-L-arabino-4-hexulose -> UDP-2-acetamido-4-dehydro-2,6-dideoxyglucose  (biosynthesis of various nucleotide sugars)
   KEGG R12554

4. rn:R12556
   UDP-2-acetamido-4-dehydro-2,6-dideoxyglucose -> C22262  (biosynthesis of various nucleotide sugars)
   KEGG R12556

5. rn:R12555
   UDP-2-acetamido-4-dehydro-2,6-dideoxyglucose -> C22261  (biosynthesis of various nucleotide sugars)
   KEGG R12555

6. rn:R13087
   UDP-2-acetamido-4-dehydro-2,6-dideoxyglucose -> C22575  (biosynthesis of various nucleotide sugars)
   KEGG R13087

7. rn:R13401
   C22575 -> C22973  (biosynthesis of various nucleotide sugars)
   KEGG R13401

8. rn:R13442
   UDP-2-acetamido-4-dehydro-2,6-dideoxyglucose -> C22575  (biosynthesis of various nucleotide sugars)
   KEGG R13442

9. rn:R12557
   UDP-2-acetamido-4-amino-2,4,6-trideoxyglucose -> C22247  (biosynthesis of various nucleotide sugars)
   KEGG R12557

10. rn:R12558
   C22247 -> C22248  (biosynthesis of various nucleotide sugars)
   KEGG R12558

11. rn:R12559
   C22248 -> C22249  (biosynthesis of various nucleotide sugars)
   KEGG R12559

12. rn:R12567
   C22249 -> C22250  (biosynthesis of various nucleotide sugars)
   KEGG R12567

13. rn:R12562
   C22250 -> C22251  (biosynthesis of various nucleotide sugars)
   KEGG R12562

14. rn:R10536
   dTDP-D-fucose -> dTDP-alpha-D-Fucf(2-)  (biosynthesis of various nucleotide sugars)
   KEGG R10536

15. rn:R12549
   dTDP-3-amino-3,6-dideoxy-D-glucose -> C22257  (biosynthesis of various nucleotide sugars)
   KEGG R12549

16. rn:R11409
   GDP-4-dehydro-D-rhamnose -> GDP-4-dehydro-3,6-dideoxy-alpha-D-mannose  (biosynthesis of various nucleotide sugars)
   KEGG R11409

17. rn:R12553
   UDP-2-acetamido-2,6-dideoxy-beta-L-arabino-4-hexulose -> C20769  (biosynthesis of various nucleotide sugars)
   KEGG R12553

18. rn:R12604
   C20769 -> C22259  (biosynthesis of various nucleotide sugars)
   KEGG R12604

19. rn:R12551
   C22259 -> C22260  (biosynthesis of various nucleotide sugars)
   KEGG R12551

20. rn:R12552
   C20769 -> UDP-2-acetamido-2,6-dideoxy-beta-L-talose  (biosynthesis of various nucleotide sugars)
   KEGG R12552

21. rn:R12584
   UDP-2-acetamido-2,6-dideoxy-L-galactose(2-) -> C22270  (biosynthesis of various nucleotide sugars)
   KEGG R12584

22. rn:R12606
   UDP-2-acetamido-2,6-dideoxy-beta-L-arabino-4-hexulose -> C22276  (biosynthesis of various nucleotide sugars)
   KEGG R12606

23. rn:R12561
   C22276 -> C22252  (biosynthesis of various nucleotide sugars)
   KEGG R12561

24. rn:R12563
   C22252 <-> C22253  (biosynthesis of various nucleotide sugars)
   KEGG R12563

25. rn:R12564
   C22253 -> C22254  (biosynthesis of various nucleotide sugars)
   KEGG R12564

26. rn:R12565
   C22254 -> C22255  (biosynthesis of various nucleotide sugars)
   KEGG R12565

27. rn:R12568
   C22255 -> C22256  (biosynthesis of various nucleotide sugars)
   KEGG R12568

28. rn:R12790
   4-amino-4,6-dideoxy-D-mannose -> C22397  (biosynthesis of various nucleotide sugars)
   KEGG R12790

29. rn:R13088
   UDP-N-acetyl-D-galactosaminuronic acid -> C22576  (biosynthesis of various nucleotide sugars)
   KEGG R13088

30. rn:R11439
   D-mannose-6-phosphate -> C21383  (biosynthesis of various nucleotide sugars)
   KEGG R11439

31. rn:R11440
   C21383 -> C20934  (biosynthesis of various nucleotide sugars)
   KEGG R11440

32. rn:R11441
   C20934 -> C21384  (biosynthesis of various nucleotide sugars)
   KEGG R11441

33. rn:R13350
   UDP-N-acetyl-D-glucosaminouronate -> C22938  (biosynthesis of various nucleotide sugars)
   KEGG R13350